# Cyanoamino acid metabolism - Lactobacillus helveticus H10
KEGG pathway lhl00460
Organism: Lactobacillus helveticus H10 (Prokaryotes > Bacteria > Bacilli > Lactobacillus)
The steps and any description are KEGG's general ones. This genome's genes are matched to them by orthology.
Class: Metabolism > Metabolism of other amino acids

Reactions
L-Aspartate => L-Asparagine. ATP + L-Aspartate + Ammonia <=> AMP + Diphosphate + L-Asparagine (R00483, EC 6.3.1.1). Catalysed by aspartate--ammonia ligase: LBHH_1959.
L-Asparagine => L-Aspartate. L-Asparagine + H2O <=> L-Aspartate + Ammonia (R00485, EC 3.5.1.1). Catalysed by L-asparaginase: LBHH_1724.
Glycine <=> L-Serine. 5,10-Methylenetetrahydrofolate + Glycine + H2O <=> Tetrahydrofolate + L-Serine (R00945, EC 2.1.2.1). Catalysed by glycine hydroxymethyltransferase: glyA (LBHH_0240).
